One subsystem of v1 (niazchebuet/mazie_CH), a genome-scale metabolic model of Zea mays: 53 reactions and 36 genes (part 2 of 2).
The model file names no subsystems; reactions are grouped by the subsystem or pathway that their identifiers have in BiGG, VMH, KEGG or MetaCyc, so a group may be only a fragment of its pathway.

reaction | equation | compartment | EC | gene rule | PMID
alpha-Pinene monooxygenase | 2 H+ + Oxygen + 2 e- + (-)-Alpha-Pinene => H2O + Pinocarveol |  Bundle sheath plastid | - | LOC100501810 [GRMZM2G062151] or AC209987.4_FG002 or LOC100501810 [GRMZM2G062151] or LOC103635008 [GRMZM2G075161] or LOC100501810 [GRMZM2G062151] or LOC100194166 [GRMZM2G159353] or LOC100501810 [GRMZM2G062151] or LOC103636404 [GRMZM2G470442] or LOC100501810 [GRMZM2G062151] or LOC100384722 [GRMZM2G143235] or LOC100501810 [GRMZM2G062151] or LOC100193331 [GRMZM2G103773] or LOC100501810 [GRMZM2G062151] or LOC100281654 [GRMZM2G140915] or LOC100501810 [GRMZM2G062151] or GRMZM2G058925 or LOC100501810 [GRMZM2G062151] or LOC100280087 [GRMZM2G015542] or LOC100501810 [GRMZM2G062151] or LOC103638801 [GRMZM2G013956] or LOC100501810 [GRMZM2G062151] or LOC103632819 [GRMZM2G431288] or LOC100501810 [GRMZM2G062151] or GRMZM2G013357 or LOC100501810 [GRMZM2G062151] or LOC100193602 [GRMZM2G057086] or LOC100501810 [GRMZM2G062151] or LOC100272666 [GRMZM2G012391] or LOC100501810 [GRMZM2G062151] or LOC100126887 [GRMZM2G167986] or LOC100501810 [GRMZM2G062151] or LOC100501739 [GRMZM2G013082] or LOC100501810 [GRMZM2G062151] or LOC100273063 [GRMZM2G070109] or LOC100501810 [GRMZM2G062151] or LOC100273463 [GRMZM2G350020] or LOC100501810 [GRMZM2G062151] or AC205536.3_FG003 or LOC100501810 [GRMZM2G062151] or LOC100191305 [GRMZM2G004161] or LOC100501810 [GRMZM2G062151] or LOC103646156 [GRMZM2G078373] or LOC100501810 [GRMZM2G062151] or AC210173.4_FG005 or LOC100501810 [GRMZM2G062151] or GRMZM2G012966 or AC209987.4_FG002 or LOC103635008 [GRMZM2G075161] or AC209987.4_FG002 or LOC100194166 [GRMZM2G159353] or AC209987.4_FG002 or LOC103636404 [GRMZM2G470442] or AC209987.4_FG002 or LOC100384722 [GRMZM2G143235] or AC209987.4_FG002 or LOC100193331 [GRMZM2G103773] or AC209987.4_FG002 or LOC100281654 [GRMZM2G140915] or AC209987.4_FG002 or GRMZM2G058925 or AC209987.4_FG002 or LOC100280087 [GRMZM2G015542] or AC209987.4_FG002 or LOC103638801 [GRMZM2G013956] or AC209987.4_FG002 or LOC103632819 [GRMZM2G431288] or AC209987.4_FG002 or GRMZM2G013357 or AC209987.4_FG002 or LOC100193602 [GRMZM2G057086] or AC209987.4_FG002 or LOC100272666 [GRMZM2G012391] or AC209987.4_FG002 or LOC100126887 [GRMZM2G167986] or AC209987.4_FG002 or LOC100501739 [GRMZM2G013082] or AC209987.4_FG002 or LOC100273063 [GRMZM2G070109] or AC209987.4_FG002 or LOC100273463 [GRMZM2G350020] or AC209987.4_FG002 or AC205536.3_FG003 or AC209987.4_FG002 or LOC100191305 [GRMZM2G004161] or AC209987.4_FG002 or LOC103646156 [GRMZM2G078373] or AC209987.4_FG002 or AC210173.4_FG005 or AC209987.4_FG002 or GRMZM2G012966 or LOC103635008 [GRMZM2G075161] or LOC100194166 [GRMZM2G159353] or LOC103635008 [GRMZM2G075161] or LOC103636404 [GRMZM2G470442] or LOC103635008 [GRMZM2G075161] or LOC100384722 [GRMZM2G143235] or LOC103635008 [GRMZM2G075161] or LOC100193331 [GRMZM2G103773] or LOC103635008 [GRMZM2G075161] or LOC100281654 [GRMZM2G140915] or LOC103635008 [GRMZM2G075161] or GRMZM2G058925 or LOC103635008 [GRMZM2G075161] or LOC100280087 [GRMZM2G015542] or LOC103635008 [GRMZM2G075161] or LOC103638801 [GRMZM2G013956] or LOC103635008 [GRMZM2G075161] or LOC103632819 [GRMZM2G431288] or LOC103635008 [GRMZM2G075161] or GRMZM2G013357 or LOC103635008 [GRMZM2G075161] or LOC100193602 [GRMZM2G057086] or LOC103635008 [GRMZM2G075161] or LOC100272666 [GRMZM2G012391] or LOC103635008 [GRMZM2G075161] or LOC100126887 [GRMZM2G167986] or LOC103635008 [GRMZM2G075161] or LOC100501739 [GRMZM2G013082] or LOC103635008 [GRMZM2G075161] or LOC100273063 [GRMZM2G070109] or LOC103635008 [GRMZM2G075161] or LOC100273463 [GRMZM2G350020] or LOC103635008 [GRMZM2G075161] or AC205536.3_FG003 or LOC103635008 [GRMZM2G075161] or LOC100191305 [GRMZM2G004161] or LOC103635008 [GRMZM2G075161] or LOC103646156 [GRMZM2G078373] or LOC103635008 [GRMZM2G075161] or AC210173.4_FG005 or LOC103635008 [GRMZM2G075161] or GRMZM2G012966 or LOC100194166 [GRMZM2G159353] or LOC103636404 [GRMZM2G470442] or LOC100194166 [GRMZM2G159353] or LOC100384722 [GRMZM2G143235] or LOC100194166 [GRMZM2G159353] or LOC100193331 [GRMZM2G103773] or LOC100194166 [GRMZM2G159353] or LOC100281654 [GRMZM2G140915] or LOC100194166 [GRMZM2G159353] or GRMZM2G058925 or LOC100194166 [GRMZM2G159353] or LOC100280087 [GRMZM2G015542] or LOC100194166 [GRMZM2G159353] or LOC103638801 [GRMZM2G013956] or LOC100194166 [GRMZM2G159353] or LOC103632819 [GRMZM2G431288] or LOC100194166 [GRMZM2G159353] or GRMZM2G013357 or LOC100194166 [GRMZM2G159353] or LOC100193602 [GRMZM2G057086] or LOC100194166 [GRMZM2G159353] or LOC100272666 [GRMZM2G012391] or LOC100194166 [GRMZM2G159353] or LOC100126887 [GRMZM2G167986] or LOC100194166 [GRMZM2G159353] or LOC100501739 [GRMZM2G013082] or LOC100194166 [GRMZM2G159353] or LOC100273063 [GRMZM2G070109] or LOC100194166 [GRMZM2G159353] or LOC100273463 [GRMZM2G350020] or LOC100194166 [GRMZM2G159353] or AC205536.3_FG003 or LOC100194166 [GRMZM2G159353] or LOC100191305 [GRMZM2G004161] or LOC100194166 [GRMZM2G159353] or LOC103646156 [GRMZM2G078373] or LOC100194166 [GRMZM2G159353] or AC210173.4_FG005 or LOC100194166 [GRMZM2G159353] or GRMZM2G012966 or LOC103636404 [GRMZM2G470442] or LOC100384722 [GRMZM2G143235] or LOC103636404 [GRMZM2G470442] or LOC100193331 [GRMZM2G103773] or LOC103636404 [GRMZM2G470442] or LOC100281654 [GRMZM2G140915] or LOC103636404 [GRMZM2G470442] or GRMZM2G058925 or LOC103636404 [GRMZM2G470442] or LOC100280087 [GRMZM2G015542] or LOC103636404 [GRMZM2G470442] or LOC103638801 [GRMZM2G013956] or LOC103636404 [GRMZM2G470442] or LOC103632819 [GRMZM2G431288] or LOC103636404 [GRMZM2G470442] or GRMZM2G013357 or LOC103636404 [GRMZM2G470442] or LOC100193602 [GRMZM2G057086] or LOC103636404 [GRMZM2G470442] or LOC100272666 [GRMZM2G012391] or LOC103636404 [GRMZM2G470442] or LOC100126887 [GRMZM2G167986] or LOC103636404 [GRMZM2G470442] or LOC100501739 [GRMZM2G013082] or LOC103636404 [GRMZM2G470442] or LOC100273063 [GRMZM2G070109] or LOC103636404 [GRMZM2G470442] or LOC100273463 [GRMZM2G350020] or LOC103636404 [GRMZM2G470442] or AC205536.3_FG003 or LOC103636404 [GRMZM2G470442] or LOC100191305 [GRMZM2G004161] or LOC103636404 [GRMZM2G470442] or LOC103646156 [GRMZM2G078373] or LOC103636404 [GRMZM2G470442] or AC210173.4_FG005 or LOC103636404 [GRMZM2G470442] or GRMZM2G012966 or LOC100384722 [GRMZM2G143235] or LOC100193331 [GRMZM2G103773] or LOC100384722 [GRMZM2G143235] or LOC100281654 [GRMZM2G140915] or LOC100384722 [GRMZM2G143235] or GRMZM2G058925 or LOC100384722 [GRMZM2G143235] or LOC100280087 [GRMZM2G015542] or LOC100384722 [GRMZM2G143235] or LOC103638801 [GRMZM2G013956] or LOC100384722 [GRMZM2G143235] or LOC103632819 [GRMZM2G431288] or LOC100384722 [GRMZM2G143235] or GRMZM2G013357 or LOC100384722 [GRMZM2G143235] or LOC100193602 [GRMZM2G057086] or LOC100384722 [GRMZM2G143235] or LOC100272666 [GRMZM2G012391] or LOC100384722 [GRMZM2G143235] or LOC100126887 [GRMZM2G167986] or LOC100384722 [GRMZM2G143235] or LOC100501739 [GRMZM2G013082] or LOC100384722 [GRMZM2G143235] or LOC100273063 [GRMZM2G070109] or LOC100384722 [GRMZM2G143235] or LOC100273463 [GRMZM2G350020] or LOC100384722 [GRMZM2G143235] or AC205536.3_FG003 or LOC100384722 [GRMZM2G143235] or LOC100191305 [GRMZM2G004161] or LOC100384722 [GRMZM2G143235] or LOC103646156 [GRMZM2G078373] or LOC100384722 [GRMZM2G143235] or AC210173.4_FG005 or LOC100384722 [GRMZM2G143235] or GRMZM2G012966 or LOC100193331 [GRMZM2G103773] or LOC100281654 [GRMZM2G140915] or LOC100193331 [GRMZM2G103773] or GRMZM2G058925 or LOC100193331 [GRMZM2G103773] or LOC100280087 [GRMZM2G015542] or LOC100193331 [GRMZM2G103773] or LOC103638801 [GRMZM2G013956] or LOC100193331 [GRMZM2G103773] or LOC103632819 [GRMZM2G431288] or LOC100193331 [GRMZM2G103773] or GRMZM2G013357 or LOC100193331 [GRMZM2G103773] or LOC100193602 [GRMZM2G057086] or LOC100193331 [GRMZM2G103773] or LOC100272666 [GRMZM2G012391] or LOC100193331 [GRMZM2G103773] or LOC100126887 [GRMZM2G167986] or LOC100193331 [GRMZM2G103773] or LOC100501739 [GRMZM2G013082] or LOC100193331 [GRMZM2G103773] or LOC100273063 [GRMZM2G070109] or LOC100193331 [GRMZM2G103773] or LOC100273463 [GRMZM2G350020] or LOC100193331 [GRMZM2G103773] or AC205536.3_FG003 or LOC100193331 [GRMZM2G103773] or LOC100191305 [GRMZM2G004161] or LOC100193331 [GRMZM2G103773] or LOC103646156 [GRMZM2G078373] or LOC100193331 [GRMZM2G103773] or AC210173.4_FG005 or LOC100193331 [GRMZM2G103773] or GRMZM2G012966 or LOC100281654 [GRMZM2G140915] or GRMZM2G058925 or LOC100281654 [GRMZM2G140915] or LOC100280087 [GRMZM2G015542] or LOC100281654 [GRMZM2G140915] or LOC103638801 [GRMZM2G013956] or LOC100281654 [GRMZM2G140915] or LOC103632819 [GRMZM2G431288] or LOC100281654 [GRMZM2G140915] or GRMZM2G013357 or LOC100281654 [GRMZM2G140915] or LOC100193602 [GRMZM2G057086] or LOC100281654 [GRMZM2G140915] or LOC100272666 [GRMZM2G012391] or LOC100281654 [GRMZM2G140915] or LOC100126887 [GRMZM2G167986] or LOC100281654 [GRMZM2G140915] or LOC100501739 [GRMZM2G013082] or LOC100281654 [GRMZM2G140915] or LOC100273063 [GRMZM2G070109] or LOC100281654 [GRMZM2G140915] or LOC100273463 [GRMZM2G350020] or LOC100281654 [GRMZM2G140915] or AC205536.3_FG003 or LOC100281654 [GRMZM2G140915] or LOC100191305 [GRMZM2G004161] or LOC100281654 [GRMZM2G140915] or LOC103646156 [GRMZM2G078373] or LOC100281654 [GRMZM2G140915] or AC210173.4_FG005 or LOC100281654 [GRMZM2G140915] or GRMZM2G012966 or GRMZM2G058925 or LOC100280087 [GRMZM2G015542] or GRMZM2G058925 or LOC103638801 [GRMZM2G013956] or GRMZM2G058925 or LOC103632819 [GRMZM2G431288] or GRMZM2G058925 or GRMZM2G013357 or GRMZM2G058925 or LOC100193602 [GRMZM2G057086] or GRMZM2G058925 or LOC100272666 [GRMZM2G012391] or GRMZM2G058925 or LOC100126887 [GRMZM2G167986] or GRMZM2G058925 or LOC100501739 [GRMZM2G013082] or GRMZM2G058925 or LOC100273063 [GRMZM2G070109] or GRMZM2G058925 or LOC100273463 [GRMZM2G350020] or GRMZM2G058925 or AC205536.3_FG003 or GRMZM2G058925 or LOC100191305 [GRMZM2G004161] or GRMZM2G058925 or LOC103646156 [GRMZM2G078373] or GRMZM2G058925 or AC210173.4_FG005 or GRMZM2G058925 or GRMZM2G012966 or LOC100280087 [GRMZM2G015542] or LOC103638801 [GRMZM2G013956] or LOC100280087 [GRMZM2G015542] or LOC103632819 [GRMZM2G431288] or LOC100280087 [GRMZM2G015542] or GRMZM2G013357 or LOC100280087 [GRMZM2G015542] or LOC100193602 [GRMZM2G057086] or LOC100280087 [GRMZM2G015542] or LOC100272666 [GRMZM2G012391] or LOC100280087 [GRMZM2G015542] or LOC100126887 [GRMZM2G167986] or LOC100280087 [GRMZM2G015542] or LOC100501739 [GRMZM2G013082] or LOC100280087 [GRMZM2G015542] or LOC100273063 [GRMZM2G070109] or LOC100280087 [GRMZM2G015542] or LOC100273463 [GRMZM2G350020] or LOC100280087 [GRMZM2G015542] or AC205536.3_FG003 or LOC100280087 [GRMZM2G015542] or LOC100191305 [GRMZM2G004161] or LOC100280087 [GRMZM2G015542] or LOC103646156 [GRMZM2G078373] or LOC100280087 [GRMZM2G015542] or AC210173.4_FG005 or LOC100280087 [GRMZM2G015542] or GRMZM2G012966 or LOC103638801 [GRMZM2G013956] or LOC103632819 [GRMZM2G431288] or LOC103638801 [GRMZM2G013956] or GRMZM2G013357 or LOC103638801 [GRMZM2G013956] or LOC100193602 [GRMZM2G057086] or LOC103638801 [GRMZM2G013956] or LOC100272666 [GRMZM2G012391] or LOC103638801 [GRMZM2G013956] or LOC100126887 [GRMZM2G167986] or LOC103638801 [GRMZM2G013956] or LOC100501739 [GRMZM2G013082] or LOC103638801 [GRMZM2G013956] or LOC100273063 [GRMZM2G070109] or LOC103638801 [GRMZM2G013956] or LOC100273463 [GRMZM2G350020] or LOC103638801 [GRMZM2G013956] or AC205536.3_FG003 or LOC103638801 [GRMZM2G013956] or LOC100191305 [GRMZM2G004161] or LOC103638801 [GRMZM2G013956] or LOC103646156 [GRMZM2G078373] or LOC103638801 [GRMZM2G013956] or AC210173.4_FG005 or LOC103638801 [GRMZM2G013956] or GRMZM2G012966 or LOC103632819 [GRMZM2G431288] or GRMZM2G013357 or LOC103632819 [GRMZM2G431288] or LOC100193602 [GRMZM2G057086] or LOC103632819 [GRMZM2G431288] or LOC100272666 [GRMZM2G012391] or LOC103632819 [GRMZM2G431288] or LOC100126887 [GRMZM2G167986] or LOC103632819 [GRMZM2G431288] or LOC100501739 [GRMZM2G013082] or LOC103632819 [GRMZM2G431288] or LOC100273063 [GRMZM2G070109] or LOC103632819 [GRMZM2G431288] or LOC100273463 [GRMZM2G350020] or LOC103632819 [GRMZM2G431288] or AC205536.3_FG003 or LOC103632819 [GRMZM2G431288] or LOC100191305 [GRMZM2G004161] or LOC103632819 [GRMZM2G431288] or LOC103646156 [GRMZM2G078373] or LOC103632819 [GRMZM2G431288] or AC210173.4_FG005 or LOC103632819 [GRMZM2G431288] or GRMZM2G012966 or GRMZM2G013357 or LOC100193602 [GRMZM2G057086] or GRMZM2G013357 or LOC100272666 [GRMZM2G012391] or GRMZM2G013357 or LOC100126887 [GRMZM2G167986] or GRMZM2G013357 or LOC100501739 [GRMZM2G013082] or GRMZM2G013357 or LOC100273063 [GRMZM2G070109] or GRMZM2G013357 or LOC100273463 [GRMZM2G350020] or GRMZM2G013357 or AC205536.3_FG003 or GRMZM2G013357 or LOC100191305 [GRMZM2G004161] or GRMZM2G013357 or LOC103646156 [GRMZM2G078373] or GRMZM2G013357 or AC210173.4_FG005 or GRMZM2G013357 or GRMZM2G012966 or LOC100193602 [GRMZM2G057086] or LOC100272666 [GRMZM2G012391] or LOC100193602 [GRMZM2G057086] or LOC100126887 [GRMZM2G167986] or LOC100193602 [GRMZM2G057086] or LOC100501739 [GRMZM2G013082] or LOC100193602 [GRMZM2G057086] or LOC100273063 [GRMZM2G070109] or LOC100193602 [GRMZM2G057086] or LOC100273463 [GRMZM2G350020] or LOC100193602 [GRMZM2G057086] or AC205536.3_FG003 or LOC100193602 [GRMZM2G057086] or LOC100191305 [GRMZM2G004161] or LOC100193602 [GRMZM2G057086] or LOC103646156 [GRMZM2G078373] or LOC100193602 [GRMZM2G057086] or AC210173.4_FG005 or LOC100193602 [GRMZM2G057086] or GRMZM2G012966 or LOC100272666 [GRMZM2G012391] or LOC100126887 [GRMZM2G167986] or LOC100272666 [GRMZM2G012391] or LOC100501739 [GRMZM2G013082] or LOC100272666 [GRMZM2G012391] or LOC100273063 [GRMZM2G070109] or LOC100272666 [GRMZM2G012391] or LOC100273463 [GRMZM2G350020] or LOC100272666 [GRMZM2G012391] or AC205536.3_FG003 or LOC100272666 [GRMZM2G012391] or LOC100191305 [GRMZM2G004161] or LOC100272666 [GRMZM2G012391] or LOC103646156 [GRMZM2G078373] or LOC100272666 [GRMZM2G012391] or AC210173.4_FG005 or LOC100272666 [GRMZM2G012391] or GRMZM2G012966 or LOC100126887 [GRMZM2G167986] or LOC100501739 [GRMZM2G013082] or LOC100126887 [GRMZM2G167986] or LOC100273063 [GRMZM2G070109] or LOC100126887 [GRMZM2G167986] or LOC100273463 [GRMZM2G350020] or LOC100126887 [GRMZM2G167986] or AC205536.3_FG003 or LOC100126887 [GRMZM2G167986] or LOC100191305 [GRMZM2G004161] or LOC100126887 [GRMZM2G167986] or LOC103646156 [GRMZM2G078373] or LOC100126887 [GRMZM2G167986] or AC210173.4_FG005 or LOC100126887 [GRMZM2G167986] or GRMZM2G012966 or LOC100501739 [GRMZM2G013082] or LOC100273063 [GRMZM2G070109] or LOC100501739 [GRMZM2G013082] or LOC100273463 [GRMZM2G350020] or LOC100501739 [GRMZM2G013082] or AC205536.3_FG003 or LOC100501739 [GRMZM2G013082] or LOC100191305 [GRMZM2G004161] or LOC100501739 [GRMZM2G013082] or LOC103646156 [GRMZM2G078373] or LOC100501739 [GRMZM2G013082] or AC210173.4_FG005 or LOC100501739 [GRMZM2G013082] or GRMZM2G012966 or LOC100273063 [GRMZM2G070109] or LOC100273463 [GRMZM2G350020] or LOC100273063 [GRMZM2G070109] or AC205536.3_FG003 or LOC100273063 [GRMZM2G070109] or LOC100191305 [GRMZM2G004161] or LOC100273063 [GRMZM2G070109] or LOC103646156 [GRMZM2G078373] or LOC100273063 [GRMZM2G070109] or AC210173.4_FG005 or LOC100273063 [GRMZM2G070109] or GRMZM2G012966 or LOC100273463 [GRMZM2G350020] or AC205536.3_FG003 or LOC100273463 [GRMZM2G350020] or LOC100191305 [GRMZM2G004161] or LOC100273463 [GRMZM2G350020] or LOC103646156 [GRMZM2G078373] or LOC100273463 [GRMZM2G350020] or AC210173.4_FG005 or LOC100273463 [GRMZM2G350020] or GRMZM2G012966 or AC205536.3_FG003 or LOC100191305 [GRMZM2G004161] or AC205536.3_FG003 or LOC103646156 [GRMZM2G078373] or AC205536.3_FG003 or AC210173.4_FG005 or AC205536.3_FG003 or GRMZM2G012966 or LOC100191305 [GRMZM2G004161] or LOC103646156 [GRMZM2G078373] or LOC100191305 [GRMZM2G004161] or AC210173.4_FG005 or LOC100191305 [GRMZM2G004161] or GRMZM2G012966 or LOC103646156 [GRMZM2G078373] or AC210173.4_FG005 or LOC103646156 [GRMZM2G078373] or GRMZM2G012966 or AC210173.4_FG005 or GRMZM2G012966 | -
Pinocarveol dehydrogenase | Pinocarveol => H+ + Pinocarvone |  Bundle sheath plastid | - | LOC100280420 [GRMZM2G431708] or LOC100273876 [GRMZM2G041694] | -
alpha-Pinene monooxygenase | 2 H+ + Oxygen + 2 e- + (-)-Alpha-Pinene => H2O + Pinocarveol |  Mesophyll plastid | - | LOC100501810 [GRMZM2G062151] or AC209987.4_FG002 or LOC100501810 [GRMZM2G062151] or LOC103635008 [GRMZM2G075161] or LOC100501810 [GRMZM2G062151] or LOC100194166 [GRMZM2G159353] or LOC100501810 [GRMZM2G062151] or LOC103636404 [GRMZM2G470442] or LOC100501810 [GRMZM2G062151] or LOC100384722 [GRMZM2G143235] or LOC100501810 [GRMZM2G062151] or LOC100193331 [GRMZM2G103773] or LOC100501810 [GRMZM2G062151] or LOC100281654 [GRMZM2G140915] or LOC100501810 [GRMZM2G062151] or GRMZM2G058925 or LOC100501810 [GRMZM2G062151] or LOC100280087 [GRMZM2G015542] or LOC100501810 [GRMZM2G062151] or LOC103638801 [GRMZM2G013956] or LOC100501810 [GRMZM2G062151] or LOC103632819 [GRMZM2G431288] or LOC100501810 [GRMZM2G062151] or GRMZM2G013357 or LOC100501810 [GRMZM2G062151] or LOC100193602 [GRMZM2G057086] or LOC100501810 [GRMZM2G062151] or LOC100272666 [GRMZM2G012391] or LOC100501810 [GRMZM2G062151] or LOC100126887 [GRMZM2G167986] or LOC100501810 [GRMZM2G062151] or LOC100501739 [GRMZM2G013082] or LOC100501810 [GRMZM2G062151] or LOC100273063 [GRMZM2G070109] or LOC100501810 [GRMZM2G062151] or LOC100273463 [GRMZM2G350020] or LOC100501810 [GRMZM2G062151] or AC205536.3_FG003 or LOC100501810 [GRMZM2G062151] or LOC100191305 [GRMZM2G004161] or LOC100501810 [GRMZM2G062151] or LOC103646156 [GRMZM2G078373] or LOC100501810 [GRMZM2G062151] or AC210173.4_FG005 or LOC100501810 [GRMZM2G062151] or GRMZM2G012966 or AC209987.4_FG002 or LOC103635008 [GRMZM2G075161] or AC209987.4_FG002 or LOC100194166 [GRMZM2G159353] or AC209987.4_FG002 or LOC103636404 [GRMZM2G470442] or AC209987.4_FG002 or LOC100384722 [GRMZM2G143235] or AC209987.4_FG002 or LOC100193331 [GRMZM2G103773] or AC209987.4_FG002 or LOC100281654 [GRMZM2G140915] or AC209987.4_FG002 or GRMZM2G058925 or AC209987.4_FG002 or LOC100280087 [GRMZM2G015542] or AC209987.4_FG002 or LOC103638801 [GRMZM2G013956] or AC209987.4_FG002 or LOC103632819 [GRMZM2G431288] or AC209987.4_FG002 or GRMZM2G013357 or AC209987.4_FG002 or LOC100193602 [GRMZM2G057086] or AC209987.4_FG002 or LOC100272666 [GRMZM2G012391] or AC209987.4_FG002 or LOC100126887 [GRMZM2G167986] or AC209987.4_FG002 or LOC100501739 [GRMZM2G013082] or AC209987.4_FG002 or LOC100273063 [GRMZM2G070109] or AC209987.4_FG002 or LOC100273463 [GRMZM2G350020] or AC209987.4_FG002 or AC205536.3_FG003 or AC209987.4_FG002 or LOC100191305 [GRMZM2G004161] or AC209987.4_FG002 or LOC103646156 [GRMZM2G078373] or AC209987.4_FG002 or AC210173.4_FG005 or AC209987.4_FG002 or GRMZM2G012966 or LOC103635008 [GRMZM2G075161] or LOC100194166 [GRMZM2G159353] or LOC103635008 [GRMZM2G075161] or LOC103636404 [GRMZM2G470442] or LOC103635008 [GRMZM2G075161] or LOC100384722 [GRMZM2G143235] or LOC103635008 [GRMZM2G075161] or LOC100193331 [GRMZM2G103773] or LOC103635008 [GRMZM2G075161] or LOC100281654 [GRMZM2G140915] or LOC103635008 [GRMZM2G075161] or GRMZM2G058925 or LOC103635008 [GRMZM2G075161] or LOC100280087 [GRMZM2G015542] or LOC103635008 [GRMZM2G075161] or LOC103638801 [GRMZM2G013956] or LOC103635008 [GRMZM2G075161] or LOC103632819 [GRMZM2G431288] or LOC103635008 [GRMZM2G075161] or GRMZM2G013357 or LOC103635008 [GRMZM2G075161] or LOC100193602 [GRMZM2G057086] or LOC103635008 [GRMZM2G075161] or LOC100272666 [GRMZM2G012391] or LOC103635008 [GRMZM2G075161] or LOC100126887 [GRMZM2G167986] or LOC103635008 [GRMZM2G075161] or LOC100501739 [GRMZM2G013082] or LOC103635008 [GRMZM2G075161] or LOC100273063 [GRMZM2G070109] or LOC103635008 [GRMZM2G075161] or LOC100273463 [GRMZM2G350020] or LOC103635008 [GRMZM2G075161] or AC205536.3_FG003 or LOC103635008 [GRMZM2G075161] or LOC100191305 [GRMZM2G004161] or LOC103635008 [GRMZM2G075161] or LOC103646156 [GRMZM2G078373] or LOC103635008 [GRMZM2G075161] or AC210173.4_FG005 or LOC103635008 [GRMZM2G075161] or GRMZM2G012966 or LOC100194166 [GRMZM2G159353] or LOC103636404 [GRMZM2G470442] or LOC100194166 [GRMZM2G159353] or LOC100384722 [GRMZM2G143235] or LOC100194166 [GRMZM2G159353] or LOC100193331 [GRMZM2G103773] or LOC100194166 [GRMZM2G159353] or LOC100281654 [GRMZM2G140915] or LOC100194166 [GRMZM2G159353] or GRMZM2G058925 or LOC100194166 [GRMZM2G159353] or LOC100280087 [GRMZM2G015542] or LOC100194166 [GRMZM2G159353] or LOC103638801 [GRMZM2G013956] or LOC100194166 [GRMZM2G159353] or LOC103632819 [GRMZM2G431288] or LOC100194166 [GRMZM2G159353] or GRMZM2G013357 or LOC100194166 [GRMZM2G159353] or LOC100193602 [GRMZM2G057086] or LOC100194166 [GRMZM2G159353] or LOC100272666 [GRMZM2G012391] or LOC100194166 [GRMZM2G159353] or LOC100126887 [GRMZM2G167986] or LOC100194166 [GRMZM2G159353] or LOC100501739 [GRMZM2G013082] or LOC100194166 [GRMZM2G159353] or LOC100273063 [GRMZM2G070109] or LOC100194166 [GRMZM2G159353] or LOC100273463 [GRMZM2G350020] or LOC100194166 [GRMZM2G159353] or AC205536.3_FG003 or LOC100194166 [GRMZM2G159353] or LOC100191305 [GRMZM2G004161] or LOC100194166 [GRMZM2G159353] or LOC103646156 [GRMZM2G078373] or LOC100194166 [GRMZM2G159353] or AC210173.4_FG005 or LOC100194166 [GRMZM2G159353] or GRMZM2G012966 or LOC103636404 [GRMZM2G470442] or LOC100384722 [GRMZM2G143235] or LOC103636404 [GRMZM2G470442] or LOC100193331 [GRMZM2G103773] or LOC103636404 [GRMZM2G470442] or LOC100281654 [GRMZM2G140915] or LOC103636404 [GRMZM2G470442] or GRMZM2G058925 or LOC103636404 [GRMZM2G470442] or LOC100280087 [GRMZM2G015542] or LOC103636404 [GRMZM2G470442] or LOC103638801 [GRMZM2G013956] or LOC103636404 [GRMZM2G470442] or LOC103632819 [GRMZM2G431288] or LOC103636404 [GRMZM2G470442] or GRMZM2G013357 or LOC103636404 [GRMZM2G470442] or LOC100193602 [GRMZM2G057086] or LOC103636404 [GRMZM2G470442] or LOC100272666 [GRMZM2G012391] or LOC103636404 [GRMZM2G470442] or LOC100126887 [GRMZM2G167986] or LOC103636404 [GRMZM2G470442] or LOC100501739 [GRMZM2G013082] or LOC103636404 [GRMZM2G470442] or LOC100273063 [GRMZM2G070109] or LOC103636404 [GRMZM2G470442] or LOC100273463 [GRMZM2G350020] or LOC103636404 [GRMZM2G470442] or AC205536.3_FG003 or LOC103636404 [GRMZM2G470442] or LOC100191305 [GRMZM2G004161] or LOC103636404 [GRMZM2G470442] or LOC103646156 [GRMZM2G078373] or LOC103636404 [GRMZM2G470442] or AC210173.4_FG005 or LOC103636404 [GRMZM2G470442] or GRMZM2G012966 or LOC100384722 [GRMZM2G143235] or LOC100193331 [GRMZM2G103773] or LOC100384722 [GRMZM2G143235] or LOC100281654 [GRMZM2G140915] or LOC100384722 [GRMZM2G143235] or GRMZM2G058925 or LOC100384722 [GRMZM2G143235] or LOC100280087 [GRMZM2G015542] or LOC100384722 [GRMZM2G143235] or LOC103638801 [GRMZM2G013956] or LOC100384722 [GRMZM2G143235] or LOC103632819 [GRMZM2G431288] or LOC100384722 [GRMZM2G143235] or GRMZM2G013357 or LOC100384722 [GRMZM2G143235] or LOC100193602 [GRMZM2G057086] or LOC100384722 [GRMZM2G143235] or LOC100272666 [GRMZM2G012391] or LOC100384722 [GRMZM2G143235] or LOC100126887 [GRMZM2G167986] or LOC100384722 [GRMZM2G143235] or LOC100501739 [GRMZM2G013082] or LOC100384722 [GRMZM2G143235] or LOC100273063 [GRMZM2G070109] or LOC100384722 [GRMZM2G143235] or LOC100273463 [GRMZM2G350020] or LOC100384722 [GRMZM2G143235] or AC205536.3_FG003 or LOC100384722 [GRMZM2G143235] or LOC100191305 [GRMZM2G004161] or LOC100384722 [GRMZM2G143235] or LOC103646156 [GRMZM2G078373] or LOC100384722 [GRMZM2G143235] or AC210173.4_FG005 or LOC100384722 [GRMZM2G143235] or GRMZM2G012966 or LOC100193331 [GRMZM2G103773] or LOC100281654 [GRMZM2G140915] or LOC100193331 [GRMZM2G103773] or GRMZM2G058925 or LOC100193331 [GRMZM2G103773] or LOC100280087 [GRMZM2G015542] or LOC100193331 [GRMZM2G103773] or LOC103638801 [GRMZM2G013956] or LOC100193331 [GRMZM2G103773] or LOC103632819 [GRMZM2G431288] or LOC100193331 [GRMZM2G103773] or GRMZM2G013357 or LOC100193331 [GRMZM2G103773] or LOC100193602 [GRMZM2G057086] or LOC100193331 [GRMZM2G103773] or LOC100272666 [GRMZM2G012391] or LOC100193331 [GRMZM2G103773] or LOC100126887 [GRMZM2G167986] or LOC100193331 [GRMZM2G103773] or LOC100501739 [GRMZM2G013082] or LOC100193331 [GRMZM2G103773] or LOC100273063 [GRMZM2G070109] or LOC100193331 [GRMZM2G103773] or LOC100273463 [GRMZM2G350020] or LOC100193331 [GRMZM2G103773] or AC205536.3_FG003 or LOC100193331 [GRMZM2G103773] or LOC100191305 [GRMZM2G004161] or LOC100193331 [GRMZM2G103773] or LOC103646156 [GRMZM2G078373] or LOC100193331 [GRMZM2G103773] or AC210173.4_FG005 or LOC100193331 [GRMZM2G103773] or GRMZM2G012966 or LOC100281654 [GRMZM2G140915] or GRMZM2G058925 or LOC100281654 [GRMZM2G140915] or LOC100280087 [GRMZM2G015542] or LOC100281654 [GRMZM2G140915] or LOC103638801 [GRMZM2G013956] or LOC100281654 [GRMZM2G140915] or LOC103632819 [GRMZM2G431288] or LOC100281654 [GRMZM2G140915] or GRMZM2G013357 or LOC100281654 [GRMZM2G140915] or LOC100193602 [GRMZM2G057086] or LOC100281654 [GRMZM2G140915] or LOC100272666 [GRMZM2G012391] or LOC100281654 [GRMZM2G140915] or LOC100126887 [GRMZM2G167986] or LOC100281654 [GRMZM2G140915] or LOC100501739 [GRMZM2G013082] or LOC100281654 [GRMZM2G140915] or LOC100273063 [GRMZM2G070109] or LOC100281654 [GRMZM2G140915] or LOC100273463 [GRMZM2G350020] or LOC100281654 [GRMZM2G140915] or AC205536.3_FG003 or LOC100281654 [GRMZM2G140915] or LOC100191305 [GRMZM2G004161] or LOC100281654 [GRMZM2G140915] or LOC103646156 [GRMZM2G078373] or LOC100281654 [GRMZM2G140915] or AC210173.4_FG005 or LOC100281654 [GRMZM2G140915] or GRMZM2G012966 or GRMZM2G058925 or LOC100280087 [GRMZM2G015542] or GRMZM2G058925 or LOC103638801 [GRMZM2G013956] or GRMZM2G058925 or LOC103632819 [GRMZM2G431288] or GRMZM2G058925 or GRMZM2G013357 or GRMZM2G058925 or LOC100193602 [GRMZM2G057086] or GRMZM2G058925 or LOC100272666 [GRMZM2G012391] or GRMZM2G058925 or LOC100126887 [GRMZM2G167986] or GRMZM2G058925 or LOC100501739 [GRMZM2G013082] or GRMZM2G058925 or LOC100273063 [GRMZM2G070109] or GRMZM2G058925 or LOC100273463 [GRMZM2G350020] or GRMZM2G058925 or AC205536.3_FG003 or GRMZM2G058925 or LOC100191305 [GRMZM2G004161] or GRMZM2G058925 or LOC103646156 [GRMZM2G078373] or GRMZM2G058925 or AC210173.4_FG005 or GRMZM2G058925 or GRMZM2G012966 or LOC100280087 [GRMZM2G015542] or LOC103638801 [GRMZM2G013956] or LOC100280087 [GRMZM2G015542] or LOC103632819 [GRMZM2G431288] or LOC100280087 [GRMZM2G015542] or GRMZM2G013357 or LOC100280087 [GRMZM2G015542] or LOC100193602 [GRMZM2G057086] or LOC100280087 [GRMZM2G015542] or LOC100272666 [GRMZM2G012391] or LOC100280087 [GRMZM2G015542] or LOC100126887 [GRMZM2G167986] or LOC100280087 [GRMZM2G015542] or LOC100501739 [GRMZM2G013082] or LOC100280087 [GRMZM2G015542] or LOC100273063 [GRMZM2G070109] or LOC100280087 [GRMZM2G015542] or LOC100273463 [GRMZM2G350020] or LOC100280087 [GRMZM2G015542] or AC205536.3_FG003 or LOC100280087 [GRMZM2G015542] or LOC100191305 [GRMZM2G004161] or LOC100280087 [GRMZM2G015542] or LOC103646156 [GRMZM2G078373] or LOC100280087 [GRMZM2G015542] or AC210173.4_FG005 or LOC100280087 [GRMZM2G015542] or GRMZM2G012966 or LOC103638801 [GRMZM2G013956] or LOC103632819 [GRMZM2G431288] or LOC103638801 [GRMZM2G013956] or GRMZM2G013357 or LOC103638801 [GRMZM2G013956] or LOC100193602 [GRMZM2G057086] or LOC103638801 [GRMZM2G013956] or LOC100272666 [GRMZM2G012391] or LOC103638801 [GRMZM2G013956] or LOC100126887 [GRMZM2G167986] or LOC103638801 [GRMZM2G013956] or LOC100501739 [GRMZM2G013082] or LOC103638801 [GRMZM2G013956] or LOC100273063 [GRMZM2G070109] or LOC103638801 [GRMZM2G013956] or LOC100273463 [GRMZM2G350020] or LOC103638801 [GRMZM2G013956] or AC205536.3_FG003 or LOC103638801 [GRMZM2G013956] or LOC100191305 [GRMZM2G004161] or LOC103638801 [GRMZM2G013956] or LOC103646156 [GRMZM2G078373] or LOC103638801 [GRMZM2G013956] or AC210173.4_FG005 or LOC103638801 [GRMZM2G013956] or GRMZM2G012966 or LOC103632819 [GRMZM2G431288] or GRMZM2G013357 or LOC103632819 [GRMZM2G431288] or LOC100193602 [GRMZM2G057086] or LOC103632819 [GRMZM2G431288] or LOC100272666 [GRMZM2G012391] or LOC103632819 [GRMZM2G431288] or LOC100126887 [GRMZM2G167986] or LOC103632819 [GRMZM2G431288] or LOC100501739 [GRMZM2G013082] or LOC103632819 [GRMZM2G431288] or LOC100273063 [GRMZM2G070109] or LOC103632819 [GRMZM2G431288] or LOC100273463 [GRMZM2G350020] or LOC103632819 [GRMZM2G431288] or AC205536.3_FG003 or LOC103632819 [GRMZM2G431288] or LOC100191305 [GRMZM2G004161] or LOC103632819 [GRMZM2G431288] or LOC103646156 [GRMZM2G078373] or LOC103632819 [GRMZM2G431288] or AC210173.4_FG005 or LOC103632819 [GRMZM2G431288] or GRMZM2G012966 or GRMZM2G013357 or LOC100193602 [GRMZM2G057086] or GRMZM2G013357 or LOC100272666 [GRMZM2G012391] or GRMZM2G013357 or LOC100126887 [GRMZM2G167986] or GRMZM2G013357 or LOC100501739 [GRMZM2G013082] or GRMZM2G013357 or LOC100273063 [GRMZM2G070109] or GRMZM2G013357 or LOC100273463 [GRMZM2G350020] or GRMZM2G013357 or AC205536.3_FG003 or GRMZM2G013357 or LOC100191305 [GRMZM2G004161] or GRMZM2G013357 or LOC103646156 [GRMZM2G078373] or GRMZM2G013357 or AC210173.4_FG005 or GRMZM2G013357 or GRMZM2G012966 or LOC100193602 [GRMZM2G057086] or LOC100272666 [GRMZM2G012391] or LOC100193602 [GRMZM2G057086] or LOC100126887 [GRMZM2G167986] or LOC100193602 [GRMZM2G057086] or LOC100501739 [GRMZM2G013082] or LOC100193602 [GRMZM2G057086] or LOC100273063 [GRMZM2G070109] or LOC100193602 [GRMZM2G057086] or LOC100273463 [GRMZM2G350020] or LOC100193602 [GRMZM2G057086] or AC205536.3_FG003 or LOC100193602 [GRMZM2G057086] or LOC100191305 [GRMZM2G004161] or LOC100193602 [GRMZM2G057086] or LOC103646156 [GRMZM2G078373] or LOC100193602 [GRMZM2G057086] or AC210173.4_FG005 or LOC100193602 [GRMZM2G057086] or GRMZM2G012966 or LOC100272666 [GRMZM2G012391] or LOC100126887 [GRMZM2G167986] or LOC100272666 [GRMZM2G012391] or LOC100501739 [GRMZM2G013082] or LOC100272666 [GRMZM2G012391] or LOC100273063 [GRMZM2G070109] or LOC100272666 [GRMZM2G012391] or LOC100273463 [GRMZM2G350020] or LOC100272666 [GRMZM2G012391] or AC205536.3_FG003 or LOC100272666 [GRMZM2G012391] or LOC100191305 [GRMZM2G004161] or LOC100272666 [GRMZM2G012391] or LOC103646156 [GRMZM2G078373] or LOC100272666 [GRMZM2G012391] or AC210173.4_FG005 or LOC100272666 [GRMZM2G012391] or GRMZM2G012966 or LOC100126887 [GRMZM2G167986] or LOC100501739 [GRMZM2G013082] or LOC100126887 [GRMZM2G167986] or LOC100273063 [GRMZM2G070109] or LOC100126887 [GRMZM2G167986] or LOC100273463 [GRMZM2G350020] or LOC100126887 [GRMZM2G167986] or AC205536.3_FG003 or LOC100126887 [GRMZM2G167986] or LOC100191305 [GRMZM2G004161] or LOC100126887 [GRMZM2G167986] or LOC103646156 [GRMZM2G078373] or LOC100126887 [GRMZM2G167986] or AC210173.4_FG005 or LOC100126887 [GRMZM2G167986] or GRMZM2G012966 or LOC100501739 [GRMZM2G013082] or LOC100273063 [GRMZM2G070109] or LOC100501739 [GRMZM2G013082] or LOC100273463 [GRMZM2G350020] or LOC100501739 [GRMZM2G013082] or AC205536.3_FG003 or LOC100501739 [GRMZM2G013082] or LOC100191305 [GRMZM2G004161] or LOC100501739 [GRMZM2G013082] or LOC103646156 [GRMZM2G078373] or LOC100501739 [GRMZM2G013082] or AC210173.4_FG005 or LOC100501739 [GRMZM2G013082] or GRMZM2G012966 or LOC100273063 [GRMZM2G070109] or LOC100273463 [GRMZM2G350020] or LOC100273063 [GRMZM2G070109] or AC205536.3_FG003 or LOC100273063 [GRMZM2G070109] or LOC100191305 [GRMZM2G004161] or LOC100273063 [GRMZM2G070109] or LOC103646156 [GRMZM2G078373] or LOC100273063 [GRMZM2G070109] or AC210173.4_FG005 or LOC100273063 [GRMZM2G070109] or GRMZM2G012966 or LOC100273463 [GRMZM2G350020] or AC205536.3_FG003 or LOC100273463 [GRMZM2G350020] or LOC100191305 [GRMZM2G004161] or LOC100273463 [GRMZM2G350020] or LOC103646156 [GRMZM2G078373] or LOC100273463 [GRMZM2G350020] or AC210173.4_FG005 or LOC100273463 [GRMZM2G350020] or GRMZM2G012966 or AC205536.3_FG003 or LOC100191305 [GRMZM2G004161] or AC205536.3_FG003 or LOC103646156 [GRMZM2G078373] or AC205536.3_FG003 or AC210173.4_FG005 or AC205536.3_FG003 or GRMZM2G012966 or LOC100191305 [GRMZM2G004161] or LOC103646156 [GRMZM2G078373] or LOC100191305 [GRMZM2G004161] or AC210173.4_FG005 or LOC100191305 [GRMZM2G004161] or GRMZM2G012966 or LOC103646156 [GRMZM2G078373] or AC210173.4_FG005 or LOC103646156 [GRMZM2G078373] or GRMZM2G012966 or AC210173.4_FG005 or GRMZM2G012966 | -
Pinocarveol dehydrogenase | Pinocarveol => H+ + Pinocarvone |  Mesophyll plastid | - | LOC100280420 [GRMZM2G431708] or LOC100273876 [GRMZM2G041694] | -
Pinocarveol dehydrogenase | Pinocarveol => H+ + Pinocarvone |  Bundle sheath cytosol | - | LOC100280420 [GRMZM2G431708] or LOC100273876 [GRMZM2G041694] | -
Pinocarveol dehydrogenase | Pinocarveol => H+ + Pinocarvone |  Bundle Sheath Peroxisome | - | LOC100280420 [GRMZM2G431708] or LOC100273876 [GRMZM2G041694] | -
Pinocarveol dehydrogenase | Pinocarveol => H+ + Pinocarvone |  Mesophyll cytosol | - | LOC100280420 [GRMZM2G431708] or LOC100273876 [GRMZM2G041694] | -
Pinocarveol dehydrogenase | Pinocarveol => H+ + Pinocarvone |  Mesophyll mitochondria | - | LOC100280420 [GRMZM2G431708] or LOC100273876 [GRMZM2G041694] | -
cis-2-Methyl-5-isopropylhexa-2,5-dienoyl-CoA hydro-lyase | H2O + Cis-2-Methyl-5-Isopropylhexa-2,5-Dienoyl-CoA => 3-Hydroxy-2,6-Dimethyl-5-Methylene-Heptanoyl-CoA |  Bundle Sheath Peroxisome | - | LOC100285945 [GRMZM2G132903] or LOC100283153 [GRMZM2G033491] or LOC100285945 [GRMZM2G132903] or LOC100284299 [GRMZM2G094655] or LOC100283153 [GRMZM2G033491] or LOC100284299 [GRMZM2G094655] | -
3-Hydroxy-2,6-dimethyl-5-methylene-heptanoyl-CoA dehydrogenase | NAD + 3-Hydroxy-2,6-Dimethyl-5-Methylene-Heptanoyl-CoA => H+ + NADH + 2,6-Dimethyl-5-Methylene-3-Oxo-Heptanoyl-CoA |  Bundle Sheath Peroxisome | - | LOC100280420 [GRMZM2G431708] or LOC100273876 [GRMZM2G041694] | -
2,6-Dimethyl-5-methylene-3-oxo-heptanoyl-CoA C-acetyltransferase | CoA + 2,6-Dimethyl-5-Methylene-3-Oxo-Heptanoyl-CoA => Propanoyl-CoA + 3-Isopropylbut-3-Enoyl-CoA |  Bundle Sheath Peroxisome | - | LOC103646265 [GRMZM2G075145] | -
trans-2-Methyl-5-isopropylhexa-2,5-dienoyl-CoA hydro-lyase | H2O + Trans-2-Methyl-5-Isopropylhexa-2,5-Dienoyl-CoA => 3-Hydroxy-2,6-Dimethyl-5-Methylene-Heptanoyl-CoA |  Bundle Sheath Peroxisome | - | LOC100285945 [GRMZM2G132903] or LOC100283153 [GRMZM2G033491] or LOC100285945 [GRMZM2G132903] or LOC100284299 [GRMZM2G094655] or LOC100283153 [GRMZM2G033491] or LOC100284299 [GRMZM2G094655] | -
3-Hydroxy-2,6-dimethyl-5-methylene-heptanoyl-CoA dehydrogenase | NAD + 3-Hydroxy-2,6-Dimethyl-5-Methylene-Heptanoyl-CoA => H+ + NADH + 2,6-Dimethyl-5-Methylene-3-Oxo-Heptanoyl-CoA |  Bundle sheath cytosol | - | LOC100280420 [GRMZM2G431708] or LOC100273876 [GRMZM2G041694] | -
2,6-Dimethyl-5-methylene-3-oxo-heptanoyl-CoA C-acetyltransferase | CoA + 2,6-Dimethyl-5-Methylene-3-Oxo-Heptanoyl-CoA => Propanoyl-CoA + 3-Isopropylbut-3-Enoyl-CoA |  Bundle sheath cytosol | - | LOC103646265 [GRMZM2G075145] | -
3-Hydroxy-2,6-dimethyl-5-methylene-heptanoyl-CoA dehydrogenase | NAD + 3-Hydroxy-2,6-Dimethyl-5-Methylene-Heptanoyl-CoA => H+ + NADH + 2,6-Dimethyl-5-Methylene-3-Oxo-Heptanoyl-CoA |  Bundle sheath plastid | - | LOC100280420 [GRMZM2G431708] or LOC100273876 [GRMZM2G041694] | -
2,6-Dimethyl-5-methylene-3-oxo-heptanoyl-CoA C-acetyltransferase | CoA + 2,6-Dimethyl-5-Methylene-3-Oxo-Heptanoyl-CoA => Propanoyl-CoA + 3-Isopropylbut-3-Enoyl-CoA |  Bundle sheath plastid | - | LOC103646265 [GRMZM2G075145] | -
3-Isopropylbut-3-enoyl-CoA thioesterase | H2O + 3-Isopropylbut-3-Enoyl-CoA => CoA + 3-Isopropyl-3-Butenoic Acid |  Bundle sheath plastid | - | LOC100283590 [GRMZM2G007489] or LOC100191192 [GRMZM2G143955] or LOC100283590 [GRMZM2G007489] or LOC100273486 [GRMZM2G344476] or LOC100191192 [GRMZM2G143955] or LOC100273486 [GRMZM2G344476] | -
3-Hydroxy-2,6-dimethyl-5-methylene-heptanoyl-CoA dehydrogenase | NAD + 3-Hydroxy-2,6-Dimethyl-5-Methylene-Heptanoyl-CoA => H+ + NADH + 2,6-Dimethyl-5-Methylene-3-Oxo-Heptanoyl-CoA |  Mesophyll cytosol | - | LOC100280420 [GRMZM2G431708] or LOC100273876 [GRMZM2G041694] | -
2,6-Dimethyl-5-methylene-3-oxo-heptanoyl-CoA C-acetyltransferase | CoA + 2,6-Dimethyl-5-Methylene-3-Oxo-Heptanoyl-CoA => Propanoyl-CoA + 3-Isopropylbut-3-Enoyl-CoA |  Mesophyll cytosol | - | LOC103646265 [GRMZM2G075145] | -
3-Hydroxy-2,6-dimethyl-5-methylene-heptanoyl-CoA dehydrogenase | NAD + 3-Hydroxy-2,6-Dimethyl-5-Methylene-Heptanoyl-CoA => H+ + NADH + 2,6-Dimethyl-5-Methylene-3-Oxo-Heptanoyl-CoA |  Mesophyll mitochondria | - | LOC100280420 [GRMZM2G431708] or LOC100273876 [GRMZM2G041694] | -
2,6-Dimethyl-5-methylene-3-oxo-heptanoyl-CoA C-acetyltransferase | CoA + 2,6-Dimethyl-5-Methylene-3-Oxo-Heptanoyl-CoA => Propanoyl-CoA + 3-Isopropylbut-3-Enoyl-CoA |  Mesophyll mitochondria | - | LOC103646265 [GRMZM2G075145] | -
3-Hydroxy-2,6-dimethyl-5-methylene-heptanoyl-CoA dehydrogenase | NAD + 3-Hydroxy-2,6-Dimethyl-5-Methylene-Heptanoyl-CoA => NADH + H+ + 2,6-Dimethyl-5-Methylene-3-Oxo-Heptanoyl-CoA |  Mesophyll plastid | - | LOC100280420 [GRMZM2G431708] or LOC100273876 [GRMZM2G041694] | -
2,6-Dimethyl-5-methylene-3-oxo-heptanoyl-CoA C-acetyltransferase | CoA + 2,6-Dimethyl-5-Methylene-3-Oxo-Heptanoyl-CoA => Propanoyl-CoA + 3-Isopropylbut-3-Enoyl-CoA |  Mesophyll plastid | - | LOC103646265 [GRMZM2G075145] | -
3-Isopropylbut-3-enoyl-CoA thioesterase | H2O + 3-Isopropylbut-3-Enoyl-CoA => CoA + 3-Isopropyl-3-Butenoic Acid |  Mesophyll plastid | - | LOC100283590 [GRMZM2G007489] or LOC100191192 [GRMZM2G143955] or LOC100283590 [GRMZM2G007489] or LOC100273486 [GRMZM2G344476] or LOC100191192 [GRMZM2G143955] or LOC100273486 [GRMZM2G344476] | -

Subsystem: Limonene and pinene degradation